Transport, extracellular in Enterococcus faecalis B1719 (part 2 of 2)
Subsystem of AGORA2 Enterococcus faecalis B1719, a genome-scale metabolic model of Enterococcus faecalis B1719, version 2.01. It holds 174 reactions and 181 genes.

81. Glycyl-L-phenylalanine transport via ABC system
   ATP [cytosol] + Glycylphenylalanine [extracellular space] + H2O [cytosol] => ADP [cytosol] + Glycylphenylalanine [cytosol] + H+ [cytosol] + phosphate [cytosol]
   Genes: (S9I_RS08420 or S9I_RS18935) or (S9I_RS18925 or S9I_RS08410) or (S9I_RS18940 or S9I_RS08415) or (S9I_RS07940 or S9I_RS09230 or S9I_RS20035 or S9I_RS08395 or S9I_RS11430 or S9I_RS18805 or S9I_RS12740 or S9I_RS16750 or S9I_RS18920 or S9I_RS19950 or S9I_RS18610 or S9I_RS04525)

82. Glycyl-L-proline transport via ABC system
   ATP [cytosol] + Glycylproline [extracellular space] + H2O [cytosol] => ADP [cytosol] + Glycylproline [cytosol] + H+ [cytosol] + phosphate [cytosol]
   Genes: (S9I_RS18935 or S9I_RS08420) or (S9I_RS18925 or S9I_RS08410) or (S9I_RS18940 or S9I_RS08415) or (S9I_RS18805 or S9I_RS12740 or S9I_RS19950 or S9I_RS18920 or S9I_RS16750 or S9I_RS18610 or S9I_RS04525 or S9I_RS07940 or S9I_RS09230 or S9I_RS08395 or S9I_RS20035 or S9I_RS11430)

83. Glycyl-L-tyrosine transport via ABC system
   ATP [cytosol] + Glycyl-L-tyrosine [extracellular space] + H2O [cytosol] => ADP [cytosol] + Glycyl-L-tyrosine [cytosol] + H+ [cytosol] + phosphate [cytosol]
   Genes: (S9I_RS18935 or S9I_RS08420) or (S9I_RS18925 or S9I_RS08410) or (S9I_RS08415 or S9I_RS18940) or (S9I_RS18805 or S9I_RS12740 or S9I_RS18920 or S9I_RS19950 or S9I_RS16750 or S9I_RS18610 or S9I_RS04525 or S9I_RS09230 or S9I_RS08395 or S9I_RS20035 or S9I_RS07940 or S9I_RS11430)

84. Glycine Reversible Transport via Proton Symport
   Glycine [extracellular space] + H+ [extracellular space] <=> Glycine [cytosol] + H+ [cytosol]
   Genes: 1157350.3.1083_7.peg

85. guanine transport in via proton symport
   Guanine [extracellular space] + H+ [extracellular space] => Guanine [cytosol] + H+ [cytosol]

86. H2O Transport via Diffusion
   H2O [extracellular space] <=> H2O [cytosol]

87. Heme transport via ABC system, EC 3.6.3.41
   ATP [cytosol] + H2O [cytosol] + Protoheme [extracellular space] => ADP [cytosol] + H+ [cytosol] + Protoheme [cytosol] + phosphate [cytosol]

88. Mercury (Hg+2) ABC transporter
   ATP [cytosol] + H2O [cytosol] + Hg2+ [cytosol] => ADP [cytosol] + H+ [cytosol] + Hg2+ [extracellular space] + phosphate [cytosol]
   Genes: S9I_RS07715 or S9I_RS08240 or S9I_RS16290 or S9I_RS10885

89. L-histidine reversible transport via proton symport
   H+ [extracellular space] + L-histidine [extracellular space] <=> H+ [cytosol] + L-histidine [cytosol]

90. Hydroxymethylpyrimidine transport via ABC
   4-Amino-5-hydroxymethyl-2-methylpyrimidine [extracellular space] + ATP [cytosol] + H2O [cytosol] => 4-Amino-5-hydroxymethyl-2-methylpyrimidine [cytosol] + ADP [cytosol] + H+ [cytosol] + phosphate [cytosol]
   Genes: 1157350.3.1907.peg

91. Hypoxanthine Transport
   Hypoxanthine [extracellular space] <=> Hypoxanthine [cytosol]
   Genes: S9I_RS09055 or S9I_RS18085

92. L-isoleucine reversible transport via proton symport
   H+ [extracellular space] + L-isoleucine [extracellular space] <=> H+ [cytosol] + L-isoleucine [cytosol]
   Genes: S9I_RS05165

93. Lactulose transport via proton symport
   H+ [extracellular space] + Lactulose [extracellular space] <=> H+ [cytosol] + Lactulose [cytosol]

94. lactose transport via ABC system (import)
   ATP [cytosol] + H2O [cytosol] + Lactose [extracellular space] => ADP [cytosol] + H+ [cytosol] + Lactose [cytosol] + phosphate [cytosol]

95. L-leucine reversible transport via proton symport
   H+ [extracellular space] + L-leucine [extracellular space] <=> H+ [cytosol] + L-leucine [cytosol]
   Genes: S9I_RS05165

96. L-lysine reversible transport via proton symport
   H+ [extracellular space] + L-lysine [extracellular space] <=> H+ [cytosol] + L-lysine [cytosol]
   Genes: 1157350.3.238_25.peg

97. L-Lactate Reversible Transport via Proton Symport
   H+ [extracellular space] + L-lactate [extracellular space] <=> H+ [cytosol] + L-lactate [cytosol]

98. maltohexaose transport via ABC system
   ATP [cytosol] + H2O [cytosol] + Maltohexaose [extracellular space] => ADP [cytosol] + H+ [cytosol] + Maltohexaose [cytosol] + phosphate [cytosol]
   Genes: S9I_RS10615 or S9I_RS10610 or S9I_RS10620

99. Maltotriose transport via ABC system, EC 3.6.3
   ATP [cytosol] + H2O [cytosol] + maltotriose [extracellular space] => ADP [cytosol] + H+ [cytosol] + maltotriose [cytosol] + phosphate [cytosol]
   Genes: S9I_RS10615 and unknown gene and S9I_RS10610 and S9I_RS10620

100. maltose transport via ABC system, EC 3.6.3.19
   ATP [cytosol] + H2O [cytosol] + Maltose [extracellular space] => ADP [cytosol] + H+ [cytosol] + Maltose [cytosol] + phosphate [cytosol]
   Genes: (S9I_RS14805 and S9I_RS14800 and S9I_RS14810) or S9I_RS08550 or (S9I_RS10615 and S9I_RS10610 and S9I_RS10620)

101. maltose transport via PEP:Pyr PTS
   Maltose [extracellular space] + Phosphoenolpyruvate [cytosol] => Maltose 6-phosphate [cytosol] + Pyruvate [cytosol]
   Genes: (S9I_RS04360 or S9I_RS08645) and S9I_RS07490 and (S9I_RS04360 or S9I_RS08645) and unknown gene

102. L-malate reversible transport via proton symport
   H+ [extracellular space] + L-malate [extracellular space] <=> H+ [cytosol] + L-malate [cytosol]

103. mannose transport via ABC transporter
   ATP [cytosol] + H2O [cytosol] + D-Mannose [extracellular space] => ADP [cytosol] + H+ [cytosol] + D-Mannose [cytosol] + phosphate [cytosol]

104. D-mannose transport via PEP:Pyr PTS
   D-Mannose [extracellular space] + Phosphoenolpyruvate [cytosol] => D-Mannose 6-phosphate [cytosol] + Pyruvate [cytosol]
   Genes: (S9I_RS13485 or S9I_RS04335 or S9I_RS18555 or S9I_RS19410) or (unknown gene and (S9I_RS13500 or S9I_RS04325 or S9I_RS18575) and (S9I_RS04330 or S9I_RS13490 or S9I_RS19405 or S9I_RS18560) and S9I_RS07490 and (S9I_RS20945 or S9I_RS06335 or S9I_RS04325 or S9I_RS18565 or S9I_RS13495 or S9I_RS04320))

105. L-methionyl-L-alanine transport via ABC system
   ATP [cytosol] + H2O [cytosol] + L-methionyl-L-alanine [extracellular space] => ADP [cytosol] + H+ [cytosol] + L-methionyl-L-alanine [cytosol] + phosphate [cytosol]
   Genes: (S9I_RS08420 or S9I_RS18935) or (S9I_RS08410 or S9I_RS18925) or (S9I_RS18940 or S9I_RS08415) or (S9I_RS07940 or S9I_RS08395 or S9I_RS09230 or S9I_RS20035 or S9I_RS11430 or S9I_RS18805 or S9I_RS12740 or S9I_RS18610 or S9I_RS04525 or S9I_RS19950 or S9I_RS18920 or S9I_RS16750)

106. D-methionine transport via ABC system
   ATP [cytosol] + H2O [cytosol] + D-Methionine [extracellular space] => ADP [cytosol] + H+ [cytosol] + D-Methionine [cytosol] + phosphate [cytosol]
   Genes: unknown gene and (S9I_RS14110 or S9I_RS15865) and (S9I_RS15860 or S9I_RS14105 or S9I_RS19335)

107. L-methionine S-oxide transport via ABC system
   ATP [cytosol] + H2O [cytosol] + L-Methionine Sulfoxide [extracellular space] => ADP [cytosol] + H+ [cytosol] + L-Methionine Sulfoxide [cytosol] + phosphate [cytosol]
   Genes: unknown gene and (S9I_RS15865 or S9I_RS14110) and (S9I_RS19335 or S9I_RS14105 or S9I_RS15860)

108. L-methionine R-oxide transport via ABC system
   ATP [cytosol] + H2O [cytosol] + L-methionine-R-sulfoxide [extracellular space] => ADP [cytosol] + H+ [cytosol] + L-methionine-R-sulfoxide [cytosol] + phosphate [cytosol]
   Genes: (S9I_RS14110 or S9I_RS15865) and (S9I_RS15860 or S9I_RS14105 or S9I_RS19335) and unknown gene

109. L-methionine transport via ABC system
   ATP [cytosol] + H2O [cytosol] + L-methionine [extracellular space] => ADP [cytosol] + H+ [cytosol] + L-methionine [cytosol] + phosphate [cytosol]
   Genes: 1157350.3.2084_28.peg or 1157350.3.2086_26.peg or 1157350.3.3037_23.peg

110. Menaquinone Secretion/ Uptake (Menaquinone 8)
   Menaquinone 8 [cytosol] <=> Menaquinone 8 [extracellular space]

111. mannitol transport via PEP:Pyr PTS
   D-Mannitol [extracellular space] + Phosphoenolpyruvate [cytosol] => D-Mannitol 1-phosphate [cytosol] + Pyruvate [cytosol]
   Genes: unknown gene and (S9I_RS06090 or S9I_RS06110) and (S9I_RS06115 or S9I_RS06100) and (S9I_RS06110 or S9I_RS06090) and S9I_RS07490

112. manganese transport via ABC system, EC 3.6.3.35
   ATP [cytosol] + H2O [cytosol] + Mn2+ [extracellular space] => ADP [cytosol] + H+ [cytosol] + Mn2+ [cytosol] + phosphate [cytosol]
   Genes: (S9I_RS14085 or S9I_RS06835) and (S9I_RS14080 or S9I_RS06830) and (S9I_RS06825 or S9I_RS14075) and unknown gene

113. manganese transport in via proton symport
   H+ [extracellular space] + Mn2+ [extracellular space] => H+ [cytosol] + Mn2+ [cytosol]
   Genes: S9I_RS09215 or S9I_RS13250

114. Menaquinone 7 secretion
   Menaquinone 7 [cytosol] => Menaquinone 7 [extracellular space]

115. Transport of Thf, Extracellular
   5-Methyltetrahydrofolate [cytosol] => 5-Methyltetrahydrofolate [extracellular space]

116. Nicotinic acid transport in via ABC transporter
   ATP [cytosol] + H2O [cytosol] + Nicotinate [extracellular space] => ADP [cytosol] + H+ [cytosol] + Nicotinate [cytosol] + phosphate [cytosol]
   Genes: 1157350.3.923.peg

117. Sodium Proton Antiporter (H:Na Is 1:1)
   H+ [extracellular space] + Sodium [cytosol] <=> H+ [cytosol] + Sodium [extracellular space]
   Genes: (S9I_RS11715 or S9I_RS05560) or ((S9I_RS05560 or S9I_RS11715) and unknown gene)

118. Transport of Ammonium ion, EC 3.2.1.18
   Ammonium [extracellular space] <=> Ammonium [cytosol]

119. NMN permease
   NMN [extracellular space] => NMN [cytosol]
   Genes: 1157350.3.734_8.peg

120. O2 transport in via diffusion
   O2 [extracellular space] => O2 [cytosol]

121. Lead (Pb+2) ABC transporter
   ATP [cytosol] + H2O [cytosol] + Lead [cytosol] => ADP [cytosol] + H+ [cytosol] + Lead [extracellular space] + phosphate [cytosol]
   Genes: S9I_RS10885 or S9I_RS16290 or S9I_RS07715 or S9I_RS08240

122. phosphate transport via ABC system, EC 3.6.3.27
   ATP [cytosol] + H2O [cytosol] + phosphate [extracellular space] => ADP [cytosol] + H+ [cytosol] + 2 phosphate [cytosol]
   Genes: S9I_RS12585 and S9I_RS12580 and (S9I_RS12570 or S9I_RS12575) and (S9I_RS12590 or S9I_RS12330)

123. Transport of Orthophosphate, EC 3.2.1.18
   H+ [extracellular space] + phosphate [extracellular space] <=> H+ [cytosol] + phosphate [cytosol]
   Genes: S9I_RS15600

124. Pantothenate transport via ECF transporter
   ATP [cytosol] + H2O [cytosol] + (R)-Pantothenate [extracellular space] => ADP [cytosol] + H+ [cytosol] + phosphate [cytosol] + (R)-Pantothenate [cytosol]

125. Diphosphate export via proton symport
   H+ [cytosol] + Diphosphate [cytosol] => H+ [extracellular space] + Diphosphate [extracellular space]
   Genes: S9I_RS15600

126. L-proline transport via ABC system
   ATP [cytosol] + H2O [cytosol] + L-proline [extracellular space] => ADP [cytosol] + H+ [cytosol] + phosphate [cytosol] + L-proline [cytosol]
   Genes: S9I_RS07310 or S9I_RS07315

127. Putrescine-ABC transport, EC 3.6.3.31
   ATP [cytosol] + H2O [cytosol] + Putrescine [extracellular space] => ADP [cytosol] + H+ [cytosol] + phosphate [cytosol] + Putrescine [cytosol]
   Genes: unknown genes and (S9I_RS16415 or S9I_RS10000) and unknown gene and (S9I_RS16400 or S9I_RS10005) and (S9I_RS09995 or S9I_RS16405) and (S9I_RS16410 or S9I_RS09990)

128. Pyridoxamine transport via ECF transporter
   ATP [cytosol] + H2O [cytosol] + Pyridoxamine [extracellular space] => ADP [cytosol] + H+ [cytosol] + phosphate [cytosol] + Pyridoxamine [cytosol]

129. Pyridoxine transport via ECF transporter
   ATP [cytosol] + H2O [cytosol] + Pyridoxine [extracellular space] => ADP [cytosol] + H+ [cytosol] + phosphate [cytosol] + Pyridoxine [cytosol]

130. Pyridoxal transport via ECF transporter
   ATP [cytosol] + H2O [cytosol] + Pyridoxal [extracellular space] => ADP [cytosol] + H+ [cytosol] + phosphate [cytosol] + Pyridoxal [cytosol]

131. Ubiquinone-8 uptake via ABC transporter
   ATP [cytosol] + H2O [cytosol] + Ubiquinone-8 [extracellular space] => ADP [cytosol] + H+ [cytosol] + phosphate [cytosol] + Ubiquinone-8 [cytosol]

132. beta-glucuronidase reaction product export R406
   R406 [cytosol] => R406 [extracellular space]

133. R788 (Fostamatinib) transport in via proton symport
   H+ [extracellular space] + R788 (Fostamatinib) [extracellular space] => H+ [cytosol] + R788 (Fostamatinib) [cytosol]

134. riboflavin transport in via proton symport
   H+ [extracellular space] + Riboflavin [extracellular space] => H+ [cytosol] + Riboflavin [cytosol]
   Genes: S9I_RS11555

135. Postulated Transport Reaction
   Riboflavin [extracellular space] <=> Riboflavin [cytosol]
   Genes: 1157350.3.1342.peg

136. salicin transport via PEP:Pyr PTS
   Phosphoenolpyruvate [cytosol] + Salicin [extracellular space] => Pyruvate [cytosol] + Salicin 6-phosphate [cytosol]
   Genes: (S9I_RS16170 or S9I_RS11870 or S9I_RS05440) and unknown gene and S9I_RS07490 and (S9I_RS11870 or S9I_RS16170 or S9I_RS05440) and (S9I_RS05440 or S9I_RS11870 or S9I_RS16170)

137. D sorbitol transport via PEPPyr PTS
   Phosphoenolpyruvate [cytosol] + D-glucitol [extracellular space] => Pyruvate [cytosol] + D-Sorbitol 6-phosphate [cytosol]
   Genes: S9I_RS04085 and unknown gene and S9I_RS04090 and S9I_RS07490 and S9I_RS04095

138. L-serine reversible transport via proton symport
   H+ [extracellular space] + L-serine [extracellular space] <=> H+ [cytosol] + L-serine [cytosol]

139. sulfate transport in via proton symport
   H+ [extracellular space] + sulfate [extracellular space] <=> H+ [cytosol] + sulfate [cytosol]
   Genes: S9I_RS08465 or S9I_RS18430

140. spermidine transport via ABC system, EC 3.6.3.31
   ATP [cytosol] + H2O [cytosol] + Spermidine [extracellular space] => ADP [cytosol] + H+ [cytosol] + phosphate [cytosol] + Spermidine [cytosol]
   Genes: unknown gene and (S9I_RS10005 or S9I_RS16400) and (S9I_RS16405 or S9I_RS09995) and (S9I_RS16410 or S9I_RS09990) and unknown genes and (S9I_RS16415 or S9I_RS10000)

141. succinate transport via proton symport
   H+ [extracellular space] + Succinate [extracellular space] <=> H+ [cytosol] + Succinate [cytosol]

142. sucrose transport via PEP:Pyr PTS, EC 2.7.1.69
   Phosphoenolpyruvate [cytosol] + Sucrose [extracellular space] => Pyruvate [cytosol] + Sucrose 6-phosphate [cytosol]
   Genes: (S9I_RS06685 or S9I_RS11840 or S9I_RS15565) and S9I_RS07490 and (S9I_RS06685 or S9I_RS11840 or S9I_RS15565) and unknown gene

143. Tetrahydrofolate secretion
   5,6,7,8-Tetrahydrofolate [cytosol] => 5,6,7,8-Tetrahydrofolate [extracellular space]

144. thiamine transport via ABC system
   ATP [cytosol] + H2O [cytosol] + Thiamin [extracellular space] => ADP [cytosol] + H+ [cytosol] + phosphate [cytosol] + Thiamin [cytosol]
   Genes: 1157350.3.2902.peg

145. Thiamine Transport in via Proton Antiport
   H+ [cytosol] + Thiamin [extracellular space] <=> H+ [extracellular space] + Thiamin [cytosol]
   Genes: S9I_RS19680

146. L-threonine reversible transport via proton symport
   H+ [extracellular space] + L-threonine [extracellular space] <=> H+ [cytosol] + L-threonine [cytosol]

147. Trimethylamine N-oxide transport via proton symport, reversible
   H+ [extracellular space] + Trimethylamine N-oxide [extracellular space] <=> H+ [cytosol] + Trimethylamine N-oxide [cytosol]

148. Trimethylamine transport via proton symport, reversible
   H+ [extracellular space] + trimethylamine [extracellular space] <=> H+ [cytosol] + trimethylamine [cytosol]

149. trehalose transport via PEP:Pyr PTS, EC 2.7.1.69
   Phosphoenolpyruvate [cytosol] + Trehalose [extracellular space] => Pyruvate [cytosol] + alpha,alpha-Trehalose 6-phosphate [cytosol]
   Genes: S9I_RS07490 and S9I_RS14760 and S9I_RS14760 and unknown gene

150. L-tryptophan reversible transport via proton symport
   H+ [extracellular space] + L-tryptophan [extracellular space] <=> H+ [cytosol] + L-tryptophan [cytosol]

151. Tyramine transport in via proton symport reversible
   H+ [extracellular space] + Tyramine [extracellular space] <=> H+ [cytosol] + Tyramine [cytosol]

152. L-tyrosine reversible transport via proton symport
   H+ [extracellular space] + L-tyrosine [extracellular space] <=> H+ [cytosol] + L-tyrosine [cytosol]
   Genes: 1157350.3.633.peg

153. uracil transport in via proton symport
   H+ [extracellular space] + uracil [extracellular space] => H+ [cytosol] + uracil [cytosol]
   Genes: S9I_RS19680 or S9I_RS12405

154. L-valine reversible transport via proton symport
   H+ [extracellular space] + L-valine [extracellular space] <=> H+ [cytosol] + L-valine [cytosol]
   Genes: S9I_RS05165

155. xanthine transport in via proton symport
   H+ [extracellular space] + Xanthine [extracellular space] => H+ [cytosol] + Xanthine [cytosol]
   Genes: 1157350.3.2230.peg

156. zinc transport via ABC system, EC 3.6.3.5
   ATP [cytosol] + H2O [cytosol] + Zinc [extracellular space] => ADP [cytosol] + H+ [cytosol] + phosphate [cytosol] + Zinc [cytosol]
   Genes: S9I_RS04500 and S9I_RS04495 and S9I_RS04505

157. Major Facilitator (Mfs) Tcdb:2.A.18.6.3
   L-glutamate [extracellular space] + Sodium [extracellular space] => L-glutamate [cytosol] + Sodium [cytosol]
   Genes: S9I_RS06000

158. Major Facilitator(MFS) TCDB:2.A.1.14.6
   Chloride [extracellular space] <=> Chloride [cytosol]
   Genes: S9I_RS18445

159. 7-Aminoclonazepam transport, reversible, hypothetical reaction
   7-Aminoclonazepam [extracellular space] <=> 7-Aminoclonazepam [cytosol]

160. 7-Amino Nitrozepam transport, reversible, hypothetical reaction
   7-Amino Nitrozepam [extracellular space] <=> 7-Amino Nitrozepam [cytosol]

161. Chloramphenicol transport, reversible, hypothetical reaction
   Chloramphenicol [extracellular space] <=> Chloramphenicol [cytosol]

162. Clonazepam transport, reversible, hypothetical reaction
   Clonazepam [extracellular space] <=> Clonazepam [cytosol]

163. Nitrosochloramphenicol transport, reversible, hypothetical reaction
   Nitrosochloramphenicol [extracellular space] <=> Nitrosochloramphenicol [cytosol]

164. Nitrazepam transport, reversible, hypothetical reaction
   Nitrazepam, Benzalin, Neozepam [extracellular space] <=> Nitrazepam, Benzalin, Neozepam [cytosol]

165. Copper transport via ABC system, EC 3.6.3.4
   ATP [cytosol] + Cu2+ [extracellular space] + H2O [cytosol] => ADP [cytosol] + Cu2+ [cytosol] + H+ [cytosol] + phosphate [cytosol]
   Genes: S9I_RS08240 or S9I_RS05570 or S9I_RS07715 or S9I_RS10885 or S9I_RS16290

166. Copper export via ATPase, EC 3.6.3, 3.6.3.4
   ATP [cytosol] + Cu2+ [cytosol] + H2O [cytosol] => ADP [cytosol] + Cu2+ [extracellular space] + H+ [cytosol] + phosphate [cytosol]
   Genes: S9I_RS10885 or S9I_RS16290 or S9I_RS07715 or S9I_RS08240 or S9I_RS05570

167. H+/K+ Gastric/Non-Gastric P-ATPase And ABC ATPase, EC 3.6.3.10, 3.6.3.12
   ATP [cytosol] + H2O [cytosol] + potassium [extracellular space] => ADP [cytosol] + H+ [extracellular space] + potassium [cytosol] + phosphate [cytosol]
   Genes: S9I_RS06780 or S9I_RS06775 or S9I_RS06785

168. potassium transport via uniport reversible (facilitated diffusion)
   potassium [extracellular space] <=> potassium [cytosol]

169. potassium proton antiporter irreversible
   H+ [extracellular space] + potassium [cytosol] => H+ [cytosol] + potassium [extracellular space]
   Genes: S9I_RS05555 or S9I_RS17660

170. ammonium transport out via K+ antiport
   potassium [cytosol] + Ammonium [extracellular space] => potassium [extracellular space] + Ammonium [cytosol]
   Genes: S9I_RS06675

171. magnesium transport via ABC system, EC 3.6.3.2
   ATP [cytosol] + H2O [cytosol] + magnesium [extracellular space] => ADP [cytosol] + H+ [cytosol] + magnesium [cytosol] + phosphate [cytosol]

172. magnesium transport in/out via permease (no H+)
   magnesium [cytosol] <=> magnesium [extracellular space]
   Genes: S9I_RS08780

173. D-ribose transport out via ABC system
   ATP [cytosol] + H2O [cytosol] + D-ribose [cytosol] => ADP [cytosol] + H+ [cytosol] + phosphate [cytosol] + D-ribose [extracellular space]
   Genes: S9I_RS18225 and unknown genes

174. D-ribose transport via ABC system, EC 3.6.3.17
   ATP [cytosol] + H2O [cytosol] + D-ribose [extracellular space] => ADP [cytosol] + H+ [cytosol] + phosphate [cytosol] + D-ribose [cytosol]
   Genes: unknown genes and S9I_RS18225 and unknown gene) or S9I_RS18220